One subsystem of KBase model GCF_000212695.1, a genome-scale metabolic model of Cellulomonas fimi ATCC 484: 8 reactions and 9 genes.
The model file names no subsystems; reactions are grouped by the subsystem or pathway that their identifiers have in BiGG, VMH, KEGG or MetaCyc, so a group may be only a fragment of its pathway.

1. (2S,3R)-3-hydroxybutane-1,2,3-tricarboxylate pyruvate-lyase (succinate-forming), EC 4.1.3.30
   Methylisocitrate <=> Pyruvate + Succinate  (cytosol)
   Genes: CELF_RS12880

2. propanoyl-CoA:formate C-propanoyltransferase, EC 2.3.1.-, 2.3.1.54
   CoA + 2-Oxobutyrate <=> Formate + Propionyl-CoA  (cytosol)
   Genes: CELF_RS10770

3. propanoyl-CoA:oxaloacetate C-propanoyltransferase (thioester-hydrolysing, 1-carboxyethyl-forming), EC 2.3.3.5, 4.1.3.31
   H2O + Oxaloacetate + Propionyl-CoA => CoA + H+ + 2-Methylcitrate  (cytosol)
   Genes: CELF_RS12885

4. 2-Hydroxybutane-1,2,3-tricarboxylate hydro-lyase, EC 4.2.1.79
   2-Methylcitrate <=> H2O + cis-2-Methylaconitate  (cytosol)
   Genes: CELF_RS12875

5. (2S,3R)-3-Hydroxybutane-1,2,3-tricarboxylate hydro-lyase, EC 4.2.1.99
   Methylisocitrate <=> H2O + cis-2-Methylaconitate  (cytosol)
   Genes: CELF_RS10810

6. propanoyl-CoA:phosphate propanoyltransferase, EC 2.3.1.-, 2.3.1.222, 2.3.1.8
   Phosphate + Propionyl-CoA <=> CoA + Propionyl phosphate  (cytosol)
   Genes: CELF_RS05470

7. ATP:propanoate phosphotransferase, EC 2.7.2.1, 2.7.2.15
   ATP + Propionate <=> ADP + Propionyl phosphate  (cytosol)
   Genes: CELF_RS05465

8. Propane-1,2-diol:NAD+ oxidoreductase, EC 1.1.1.77
   NAD + 1,2-Propanediol <=> NADH + H+ + L-Lactaldehyde  (cytosol)
   Genes: CELF_RS03405 and CELF_RS15070

Subsystem: Propanoate metabolism